Lactobacillus plantarum strain 299v (Tjmoutinho/Lactobacillus): Reactions with no subsystem (part 2 of 2)
Organism: Lactiplantibacillus plantarum
287 reactions and 248 genes.

143. 14-methyl-3-oxo-hexa-decanoyl-ACP:NADP+ oxidoreductase (rxn05380_c), EC 1.1.1.0
   NADPH + H+ + 14-methyl-3-oxo-hexa-decanoyl-ACP => NADP + 14-methyl-3-hydroxy-hexa-decanoyl-ACP  (cytosol)

144. 14-methyl-3-hydroxy-hexa-decanoyl-ACP hydro-lyase (rxn05381_c), EC 4.2.1.0
   14-methyl-3-hydroxy-hexa-decanoyl-ACP => H2O + 14-methyl-trans-hexa-dec-2-enoyl-ACP  (cytosol)

145. 14-methyl-trans-hexa-dec-2-enoyl-ACP:NAD+ oxidoreductase (A-specific) (rxn05438_c), EC 1.3.1.0
   NADH + H+ + 14-methyl-trans-hexa-dec-2-enoyl-ACP => NAD + 14-methyl-hexa-decanoyl-ACP  (cytosol)
   Genes: 1590_._349_._peg_._118

146. DNA replication (rxn13783_c)
   => DNA replication  (cytosol)
   Genes: 1590_._349_._peg_._1159 and 1590_._349_._peg_._1165 and 1590_._349_._peg_._161 and 1590_._349_._peg_._177 and 1590_._349_._peg_._2202 and 1590_._349_._peg_._2204 and 1590_._349_._peg_._2205 and 1590_._349_._peg_._2208 and 1590_._349_._peg_._2209 and 1590_._349_._peg_._2356 and 1590_._349_._peg_._2513 and 1590_._349_._peg_._2520 and 1590_._349_._peg_._2521 and 1590_._349_._peg_._2530 and 1590_._349_._peg_._268 and 1590_._349_._peg_._2839 and 1590_._349_._peg_._2846 and 1590_._349_._peg_._2847 and 1590_._349_._peg_._376

147. ATP:guanidinoethyyl-methyl-phosphate phosphotransferase (rxn03046_c), EC 2.7.3.7
   ATP + Guanidinoethyl methyl phosphate <=> ADP + H+ + N'-Phosphoguanidinoethyl methyl phosphate  (cytosol)
   Genes: 1590_._349_._peg_._2559

148. ATP:D-ribose-5-phosphate 1-phosphotransferase (rxn00771_c), EC 2.7.1.18
   ATP + H+ + ribose-5-phosphate <=> ADP + Ribose 1,5-bisphosphate  (cytosol)
   Genes: 1590_._349_._peg_._2730

149. isopentadecanoyl-lipoteichoic acid synthesis (n=24), linked, glucose substituted (rxn10304_c), EC 2.4.1.52
   24 UDP-glucose + Isopentadecanoyllipoteichoic acid (n=24), linked, unsubstituted <=> 24 UDP + Isopentadecanoyllipoteichoic acid (n=24), linked, glucose substituted  (cytosol)
   Genes: 1590_._349_._peg_._2908 or 1590_._349_._peg_._2909 or 1590_._349_._peg_._2910 or 1590_._349_._peg_._3086

150. isohexadecanoyl-phosphatidate cytidylyltransferase (rxn10225_c), EC 2.7.7.41
   CTP + 1,2-diisohexadecanoyl-sn-glycerol 3-phosphate <=> PPi + H+ + CDP-1,2-diisohexadecanoylglycerol  (cytosol)
   Genes: 1590_._349_._peg_._503

151. rxn03463 (rxn03463_c), EC 2.4.99.8
   CMP-N-acetylneuraminate + GT1a <=> CMP + H+ + GQ1  (cytosol)
   Genes: 1590_._349_._peg_._189

152. Acylneuraminyl hydrolase (rxn03465_c), EC 3.2.1.18
   Neu5Ac + GT1b <=> H2O + GQ1  (cytosol)
   Genes: 1590_._349_._peg_._2265

153. Lactose galactohydrolase (rxn00816_c), EC 3.2.1.108, 3.2.1.23
   H2O + LACT <=> D-Glucose + Galactose  (cytosol)
   Genes: 1590_._349_._peg_._952 or 1590_._349_._peg_._939 or 1590_._349_._peg_._953 or 1590_._349_._peg_._939

154. Maltodextrin glucosidase (maltopentaose) (rxn08934_c)
   H2O + Maltopentaose <=> D-Glucose + Maltotetraose  (cytosol)
   Genes: 1590_._349_._peg_._682 or 1590_._349_._peg_._696 or 1590_._349_._peg_._699

155. Maltodextrin glucosidase (maltohexaose) (rxn08935_c)
   H2O + Maltohexaose <=> D-Glucose + Maltopentaose  (cytosol)
   Genes: 1590_._349_._peg_._682 or 1590_._349_._peg_._696 or 1590_._349_._peg_._699

156. Maltodextrin glucosidase (maltotetraose) (rxn08933_c)
   H2O + Maltotetraose <=> D-Glucose + Amylotriose  (cytosol)
   Genes: 1590_._349_._peg_._682 or 1590_._349_._peg_._696 or 1590_._349_._peg_._699

157. D-glucose aldose-ketose-isomerase (rxn00223_c), EC 5.3.1.5
   D-Glucose <=> D-Fructose  (cytosol)
   Genes: 1590_._349_._peg_._3102

158. ATP:D-fructose 6-phosphotransferase (rxn00547_c), EC 2.7.1.1, 2.7.1.4
   ATP + D-Fructose <=> ADP + H+ + D-fructose-6-phosphate  (cytosol)
   Genes: 1590_._349_._peg_._1547 or 1590_._349_._peg_._2258 or 1590_._349_._peg_._692

159. ITP:D-fructose-6-phosphate 1-phosphotransferase (rxn00557_c), EC 2.7.1.11
   ITP + D-fructose-6-phosphate <=> H+ + IDP + D-fructose-1,6-bisphosphate  (cytosol)
   Genes: 1590_._349_._peg_._1704 or 1590_._349_._peg_._2892

160. UTP:D-fructose-6-phosphate 1-phosphotransferase (rxn00556_c), EC 2.7.1.11
   UTP + D-fructose-6-phosphate <=> UDP + H+ + D-fructose-1,6-bisphosphate  (cytosol)
   Genes: 1590_._349_._peg_._1704 or 1590_._349_._peg_._2892

161. ADP:D-fructose-6-phosphate 1-phosphotransferase (rxn04043_c), EC 2.7.1.146
   ADP + D-fructose-6-phosphate <=> AMP + 2 H+ + D-fructose-1,6-bisphosphate  (cytosol)
   Genes: 1590_._349_._peg_._2235 or 1590_._349_._peg_._2691

162. CTP:D-fructose-6-phosphate 1-phosphotransferase (rxn00554_c), EC 2.7.1.11
   CTP + D-fructose-6-phosphate <=> H+ + CDP + D-fructose-1,6-bisphosphate  (cytosol)
   Genes: 1590_._349_._peg_._1704 or 1590_._349_._peg_._2892

163. D-Mannitol-1-phosphate:NAD+ 5-oxidoreductase (rxn00546_c), EC 1.1.1.17
   NAD + D-mannitol-1-phosphate <=> NADH + H+ + D-fructose-6-phosphate  (cytosol)
   Genes: 1590_._349_._peg_._735 or 1590_._349_._peg_._735

164. D-mannose-6-phosphate aldose-ketose-isomerase (rxn00559_c), EC 5.3.1.8
   D-mannose-6-phosphate <=> D-fructose-6-phosphate  (cytosol)
   Genes: 1590_._349_._peg_._2727

165. D-glucose-6-phosphate aldose-ketose-isomerase (rxn00558_c), EC 5.3.1.9
   D-glucose-6-phosphate <=> D-fructose-6-phosphate  (cytosol)
   Genes: 1590_._349_._peg_._3102

166. Maltodextrin glucosidase (maltoheptaose) (rxn08936_c)
   H2O + Maltoheptaose <=> D-Glucose + Maltohexaose  (cytosol)
   Genes: 1590_._349_._peg_._682 or 1590_._349_._peg_._696 or 1590_._349_._peg_._699

167. beta-glucosidase (methyl-alpha-D-glucoside) (rxn09978_c), EC 3.2.1.21
   H2O + alpha-Methyl-D-glucoside <=> D-Glucose + Methanol  (cytosol)
   Genes: 1590_._349_._peg_._2265

168. beta-glucosidase (rxn09979_c), EC 3.2.1.21
   H2O + beta-Methylglucoside <=> D-Glucose + Methanol  (cytosol)
   Genes: 1590_._349_._peg_._2265

169. Gal-beta1->3GalNAc-beta1->4Gal-beta1->4Glc-beta1->1'Cer galactohydrolase (rxn03462_c), EC 3.2.1.23
   H2O + GA1 <=> Galactose + GA2  (cytosol)
   Genes: 1590_._349_._peg_._939

170. rxn06752 (rxn06752_c), EC 3.2.1.18
   H2O + GM2 <=> Neu5Ac + GA2  (cytosol)
   Genes: 1590_._349_._peg_._2265

171. rxn06394 (rxn06394_c), EC 3.2.1.18
   Neu5Ac + LacCer <=> H2O + GM3  (cytosol)
   Genes: 1590_._349_._peg_._2265

172. rxn03467 (rxn03467_c), EC 3.2.1.18
   H2O + GT1b <=> Neu5Ac + GD1b  (cytosol)
   Genes: 1590_._349_._peg_._2265

173. rxn06760 (rxn06760_c), EC 3.2.1.18
   Neu5Ac + GM1 <=> H2O + GD1a  (cytosol)
   Genes: 1590_._349_._peg_._2265

174. rxn03185 (rxn03185_c), EC 2.4.99.8
   CMP-N-acetylneuraminate + GD1a <=> CMP + H+ + GT1b  (cytosol)
   Genes: 1590_._349_._peg_._189

175. rxn06759 (rxn06759_c), EC 2.4.99.8
   CMP-N-acetylneuraminate + GM1 <=> CMP + H+ + GD1b  (cytosol)
   Genes: 1590_._349_._peg_._189

176. ATP:nucleoside-phosphate phosphotransferase (rxn05814_c), EC 2.7.4.4
   ATP + Nucleoside phosphate <=> ADP + NDP  (cytosol)
   Genes: 1590_._349_._peg_._180

177. myristoyl-lipoteichoic acid synthesis (n=24), unlinked, D-alanine substituted (rxn10317_c)
   24 ATP + 24 D-Alanine + Myristoyllipoteichoic acid (n=24), linked, unsubstituted => 24 PPi + 24 AMP + 50 H+ + Myristoyllipoteichoic acid (n=24), linked, D-alanine substituted  (cytosol)
   Genes: 1590_._349_._peg_._533

178. L-Serine hydro-lyase (adding homocysteine) (rxn00953_c), EC 4.2.1.22
   L-Serine + Homocysteine <=> H2O + Cystathionine  (cytosol)
   Genes: 1590_._349_._peg_._754 or 1590_._349_._peg_._754

179. CDP-diacylglycerol synthetase (n-C14:1) (rxn08308_c), EC 2.7.7.41
   CTP + 1,2-ditetradec-7-enoyl-sn-glycerol 3-phosphate <=> PPi + H+ + CDP-1,2-ditetradec-7-enoylglycerol  (cytosol)
   Genes: 1590_._349_._peg_._503

180. NADH dehydrogenase (menaquinone-8 & 0 protons) (rxn08971_c), EC 1.6.5.3
   NADH + H+ + Menaquinone 8 => NAD + Menaquinol 8  (cytosol)
   Genes: 1590_._349_._peg_._803

181. quinone reductase (rxn08976_c), EC 1.6.5.2, 1.6.5.3
   NADH + H+ + 2-Demethylmenaquinone 8 => NAD + 2-Demethylmenaquinol 8  (cytosol)
   Genes: 1590_._349_._peg_._803

182. rxn02687 (rxn02687_c), EC 1.1.1.379, 1.2.1.-
   NAD + (R)-Mandelate <=> NADH + H+ + Benzoylformate  (cytosol)
   Genes: 1590_._349_._peg_._2815

183. ATP:sedoheptulose 1-phosphotransferase (rxn02703_c), EC 2.7.1.3
   ATP + Volemulose <=> ADP + Sedoheptulose 1-phosphate  (cytosol)
   Genes: 1590_._349_._peg_._2617

184. reduced-riboflavin:NAD+ oxidoreductase (rxn08521_c), EC 1.5.1.30, 1.5.1.41
   NADH + 2 H+ + Riboflavin <=> NAD + Reduced riboflavin  (cytosol)
   Genes: 1590_._349_._peg_._192

185. 2-Acetolactate carboxy-lyase (rxn02113_c), EC 4.1.1.5
   H+ + ALCTT => CO2 + ACTN  (cytosol)
   Genes: 1590_._349_._peg_._523

186. NAD kinase (dTTP) (rxn10060_c), EC 2.7.1.23
   NAD + TTP <=> NADP + H+ + dTDP  (cytosol)
   Genes: 1590_._349_._peg_._295

187. methionyl aminopeptidase (rxn12638_c)
   H2O + gly-pro-L => Glycine + L-Proline  (cytosol)
   Genes: 1590_._349_._peg_._755 or 1590_._349_._peg_._196

188. isotetradecanoyl-phosphatidate cytidylyltransferase (rxn10222_c), EC 2.7.7.41
   CTP + 1,2-diisotetradecanoyl-sn-glycerol 3-phosphate <=> PPi + H+ + CDP-1,2-diisotetradecanoylglycerol  (cytosol)
   Genes: 1590_._349_._peg_._503

189. lactate oxidation (rxn08792_c), EC 1.1.2.3
   L-Lactate + Ubiquinone-8 => Pyruvate + Ubiquinol-8  (cytosol)
   Genes: 1590_._349_._peg_._1775 or 1590_._349_._peg_._1940 or 1590_._349_._peg_._2757 or 1590_._349_._peg_._2934 or 1590_._349_._peg_._3024

190. 2-Acetolactate pyruvate-lyase (carboxylating) (rxn02185_c), EC 2.2.1.6
   TPP + ALCTT <=> Pyruvate + 2-Hydroxyethyl-ThPP  (cytosol)
   Genes: 1590_._349_._peg_._1699

191. Biuret amidohydrolase (rxn03848_c), EC 3.5.1.84
   H2O + H+ + Biuret <=> CO2 + NH3 + Urea  (cytosol)
   Genes: 1590_._349_._peg_._1796 or 1590_._349_._peg_._354

192. D-ribose aldose-ketose-isomerase (rxn00798_c), EC 5.3.1.20
   D-Ribose <=> D-Ribulose  (cytosol)
   Genes: 1590_._349_._peg_._141

193. isopentadecanoyl-lipoteichoic acid synthesis (n=24), unlinked, D-alanine substituted (rxn10322_c)
   24 ATP + 24 D-Alanine + Isopentadecanoyllipoteichoic acid (n=24), linked, unsubstituted => 24 PPi + 24 AMP + 48 H+ + Isopentadecanoyllipoteichoic acid (n=24), linked, D-alanine substituted  (cytosol)
   Genes: 1590_._349_._peg_._533

194. 14-methyl-trans-pentadec-2-enoyl-ACP:NAD+ oxidoreductase (A-specific) (rxn05450_c), EC 1.3.1.0
   NADH + H+ + 14-methyl-trans-pentadec-2-enoyl-ACP => NAD + 14-methyl-pentadecanoyl-ACP  (cytosol)
   Genes: 1590_._349_._peg_._118

195. Undecaprenyl-diphospho-N-acetylmuramoyl-(N-acetylglucosamine)- (rxn03406_c), EC 6.3.1.2
   ATP + NH3 + Undecaprenyl-diphospho-N-acetylmuramoyl-(N-acetylglucosamine)-L-alanyl-D-glutamyl-L-lysyl-D-alanyl-D-alanine => ADP + Phosphate + H+ + Undecaprenyl-diphospho-N-acetylmuramoyl-(N-acetylglucosamine)-L-alanyl-D-glutaminyl-L-lysyl-D-alanyl-D-alanine  (cytosol)
   Genes: 1590_._349_._peg_._208

196. 10-methyl-trans-undec-2-enoyl-ACP:NAD+ oxidoreductase (A-specific) (rxn05448_c), EC 1.3.1.0
   NADH + H+ + 10-methyl-trans-undec-2-enoyl-ACP => NAD + 10-methyl-undecanoyl-ACP  (cytosol)
   Genes: 1590_._349_._peg_._118

197. 10-methyl-undecanoyl-ACP:malonyl-[acyl-carrier-protein] C-acyltransferase (decarboxylating) (rxn05425_c), EC 2.3.1.0
   Malonyl-acyl-carrierprotein- + 10-methyl-undecanoyl-ACP => CO2 + ACP + 12-methyl-3-oxo-tridecanoyl-ACP  (cytosol)
   Genes: (1590_._349_._peg_._1205 or 1590_._349_._peg_._128) and 1590_._349_._peg_._124

198. 6-methyl-trans-hept-2-enoyl-ACP:NAD+ oxidoreductase (A-specific) (rxn05446_c), EC 1.3.1.0
   NADH + H+ + 6-methyl-trans-hept-2-enoyl-ACP => NAD + 6-methyl-heptanoyl-ACP  (cytosol)
   Genes: 1590_._349_._peg_._118

199. 6-methyl-heptanoyl-ACP:malonyl-[acyl-carrier-protein] C-acyltransferase (decarboxylating) (rxn05417_c), EC 2.3.1.0
   Malonyl-acyl-carrierprotein- + 6-methyl-heptanoyl-ACP => CO2 + ACP + 8-methyl-3-oxo-nonanoyl-ACP  (cytosol)
   Genes: (1590_._349_._peg_._1205 or 1590_._349_._peg_._128) and 1590_._349_._peg_._124

200. guanylate kinase (GMP:dATP) (rxn09562_c)
   H+ + dATP + GMP <=> GDP + dADP  (cytosol)
   Genes: 1590_._349_._peg_._180

201. rxn03282 (rxn03282_c), EC 1.1.1.1
   NAD + 5beta-Cholestane-3alpha,7alpha,26-triol <=> NADH + H+ + 3alpha,7alpha-Dihydroxy-5beta-cholestan-26-al  (cytosol)
   Genes: 1590_._349_._peg_._133 or 1590_._349_._peg_._1895 or 1590_._349_._peg_._2120 or 1590_._349_._peg_._2233 or 1590_._349_._peg_._819

202. Isomaltose 6-alpha-D-glucanohydrolase (rxn01259_c), EC 3.2.1.10
   H2O + Brachiose => 2 D-Glucose  (cytosol)
   Genes: 1590_._349_._peg_._682 or 1590_._349_._peg_._696 or 1590_._349_._peg_._699

203. RNA transcription (rxn13784_c)
   => RNA transcription  (cytosol)
   Genes: 1590_._349_._peg_._162 and 1590_._349_._peg_._1710 and 1590_._349_._peg_._1711 and 1590_._349_._peg_._1743 and 1590_._349_._peg_._2211 and 1590_._349_._peg_._510 and 1590_._349_._peg_._564 and 1590_._349_._peg_._565 and 1590_._349_._peg_._566

204. farnesyl-diphosphate:farnesyl-diphosphate farnesyltransferase (4,4'-diapophytoene forming) (rxn11684_c), EC 2.5.1.96
   2 PPi + 2 H+ + Dehydrosqualene => 2 Farnesyldiphosphate  (cytosol)
   Genes: 1590_._349_._peg_._1573

205. N-Methylhexanamide amidohydrolase (rxn02584_c), EC 3.5.1.39
   H2O + N-Methylhexanamide <=> Methanamine + Hexanoate  (cytosol)
   Genes: 1590_._349_._peg_._2648

206. CDP-diacylglycerol synthetase (n-C12:0) (rxn08306_c), EC 2.7.7.41
   CTP + 1,2-didodecanoyl-sn-glycerol 3-phosphate <=> PPi + H+ + CDP-1,2-didodecanoylglycerol  (cytosol)
   Genes: 1590_._349_._peg_._503

207. alpha-D-Hexose 1-phosphate 1,6-phosphomutase (rxn02379_c), EC 5.4.2.2
   alpha-D-Hexose 1-phosphate <=> alpha-D-Hexose 6-phosphate  (cytosol)
   Genes: 1590_._349_._peg_._2182 or 1590_._349_._peg_._3214 or 1590_._349_._peg_._588

208. aldehyde dehydrogenase (aminoacetaldehyde, NAD) (rxn05735_c)
   H2O + NAD + Aminoacetaldehyde => NADH + Glycine + 2 H+  (cytosol)
   Genes: 1590_._349_._peg_._574

209. Acetyl-CoA:maltose O-acetyltransferase (rxn01133_c), EC 2.3.1.79
   Acetyl-CoA + Maltose => CoA + Acetyl-maltose  (cytosol)
   Genes: 1590_._349_._peg_._1003

210. isotetradecanoyl-lipoteichoic acid synthesis (n=24), unlinked, D-alanine substituted (rxn10321_c)
   24 ATP + 24 D-Alanine + Isotetradecanoyllipoteichoic acid (n=24), linked, unsubstituted => 24 PPi + 24 AMP + 48 H+ + Isotetradecanoyllipoteichoic acid (n=24), linked, D-alanine substituted  (cytosol)
   Genes: 1590_._349_._peg_._533

211. aminopeptidase (rxn12643_c), EC 3.4.13.18
   H2O + Ala-Leu => L-Alanine + L-Leucine  (cytosol)
   Genes: 1590_._349_._peg_._755 or 1590_._349_._peg_._196

212. Secondary_alcohol:NAD+ oxidoreductase (rxn05872_c), EC 1.1.1.1
   NAD + Secondary alcohol <=> NADH + H+ + Ketone  (cytosol)
   Genes: 1590_._349_._peg_._133 or 1590_._349_._peg_._1895 or 1590_._349_._peg_._2120 or 1590_._349_._peg_._2233 or 1590_._349_._peg_._819

213. myristoyl-lipoteichoic acid synthesis (n=24), linked, glucose substituted (rxn10299_c), EC 2.4.1.52
   24 UDP-glucose + Myristoyllipoteichoic acid (n=24), linked, unsubstituted <=> 24 UDP + Myristoyllipoteichoic acid (n=24), linked, glucose substituted  (cytosol)
   Genes: 1590_._349_._peg_._2908 or 1590_._349_._peg_._2909 or 1590_._349_._peg_._2910 or 1590_._349_._peg_._3086

214. Protein biosynthesis (rxn13782_c)
   => Protein biosynthesis  (cytosol)
   Genes: (1590_._349_._peg_._1182 or 1590_._349_._peg_._220) and (1590_._349_._peg_._1657 or 1590_._349_._peg_._62) and (1590_._349_._peg_._1705 or 1590_._349_._peg_._1977) and 1590_._349_._peg_._1176 and 1590_._349_._peg_._1177 and 1590_._349_._peg_._1187 and 1590_._349_._peg_._1188 and 1590_._349_._peg_._153 and 1590_._349_._peg_._157 and 1590_._349_._peg_._168 and 1590_._349_._peg_._1713 and 1590_._349_._peg_._1714 and 1590_._349_._peg_._1718 and 1590_._349_._peg_._1719 and 1590_._349_._peg_._1720 and 1590_._349_._peg_._1721 and 1590_._349_._peg_._1722 and 1590_._349_._peg_._1723 and 1590_._349_._peg_._1724 and 1590_._349_._peg_._1725 and 1590_._349_._peg_._1726 and 1590_._349_._peg_._1727 and 1590_._349_._peg_._1728 and 1590_._349_._peg_._1729 and 1590_._349_._peg_._1730 and 1590_._349_._peg_._1731 and 1590_._349_._peg_._1732 and 1590_._349_._peg_._1733 and 1590_._349_._peg_._1734 and 1590_._349_._peg_._1735 and 1590_._349_._peg_._1736 and 1590_._349_._peg_._1737 and 1590_._349_._peg_._1741 and 1590_._349_._peg_._1742 and 1590_._349_._peg_._1744 and 1590_._349_._peg_._1756 and 1590_._349_._peg_._1757 and 1590_._349_._peg_._176 and 1590_._349_._peg_._1928 and 1590_._349_._peg_._1933 and 1590_._349_._peg_._1969 and 1590_._349_._peg_._197 and 1590_._349_._peg_._199 and 1590_._349_._peg_._2005 and 1590_._349_._peg_._2024 and 1590_._349_._peg_._2176 and 1590_._349_._peg_._2199 and 1590_._349_._peg_._2201 and 1590_._349_._peg_._2203 and 1590_._349_._peg_._2210 and 1590_._349_._peg_._230 and 1590_._349_._peg_._231 and 1590_._349_._peg_._2351 and 1590_._349_._peg_._2352 and 1590_._349_._peg_._2353 and 1590_._349_._peg_._2394 and 1590_._349_._peg_._2631 and 1590_._349_._peg_._264 and 1590_._349_._peg_._265 and 1590_._349_._peg_._2667 and 1590_._349_._peg_._267 and 1590_._349_._peg_._2778 and 1590_._349_._peg_._2904 and 1590_._349_._peg_._301 and 1590_._349_._peg_._325 and 1590_._349_._peg_._377 and 1590_._349_._peg_._378 and 1590_._349_._peg_._498 and 1590_._349_._peg_._546 and 1590_._349_._peg_._547 and 1590_._349_._peg_._554 and 1590_._349_._peg_._561 and 1590_._349_._peg_._562

215. aldehyde dehydrogenase (glyoxylate, NAD) (rxn05734_c)
   H2O + NAD + Glyoxalate <=> NADH + 2 H+ + Oxalate  (cytosol)
   Genes: 1590_._349_._peg_._574

216. CDP-diacylglycerol synthetase (n-C16:1) (rxn08310_c), EC 2.7.7.41
   CTP + 1,2-dihexadec-9-enoyl-sn-glycerol 3-phosphate <=> PPi + H+ + CDP-1,2-dihexadec-9-enoylglycerol  (cytosol)
   Genes: 1590_._349_._peg_._503

217. anteisopentadecanoyl-phosphatidate cytidylyltransferase (rxn10224_c), EC 2.7.7.41
   CTP + 1,2-dianteisopentadecanoyl-sn-glycerol 3-phosphate <=> PPi + H+ + CDP-1,2-dianteisopentadecanoylglycerol  (cytosol)
   Genes: 1590_._349_._peg_._503

218. palmitoyl-lipoteichoic acid synthesis (n=24), unlinked, D-alanine substituted (rxn10316_c)
   24 ATP + 24 D-Alanine + Palmitoyllipoteichoic acid (n=24), linked, unsubstituted => 24 PPi + 24 AMP + 48 H+ + Palmitoyllipoteichoic acid (n=24), linked, D-alanine substituted  (cytosol)
   Genes: 1590_._349_._peg_._533

219. isohexadecanoyl-lipoteichoic acid synthesis (n=24), unlinked, D-alanine substituted (rxn10324_c)
   24 ATP + 24 D-Alanine + Isohexadecanoyllipoteichoic acid (n=24), linked, unsubstituted => 24 PPi + 24 AMP + 48 H+ + Isohexadecanoyllipoteichoic acid (n=24), linked, D-alanine substituted  (cytosol)
   Genes: 1590_._349_._peg_._533

220. Maltodextrin glucosidase (dextrin) (rxn09989_c)
   5 H2O + Dextrin => 6 D-Glucose  (cytosol)
   Genes: 1590_._349_._peg_._682 or 1590_._349_._peg_._696 or 1590_._349_._peg_._699

221. anteisopentadecanoyl-lipoteichoic acid synthesis (n=24), linked, glucose substituted (rxn10305_c), EC 2.4.1.52
   24 UDP-glucose + Anteisopentadecanoyllipoteichoic acid (n=24), linked, unsubstituted <=> 24 UDP + Anteisopentadecanoyllipoteichoic acid (n=24), linked, glucose substituted  (cytosol)
   Genes: 1590_._349_._peg_._2908 or 1590_._349_._peg_._2909 or 1590_._349_._peg_._2910 or 1590_._349_._peg_._3086

222. UDPglucosamine 4-epimerase (rxn02737_c), EC 5.1.3.16
   UDP-glucosamine <=> UDP-galactosamine  (cytosol)
   Genes: 1590_._349_._peg_._1155 or 1590_._349_._peg_._2308 or 1590_._349_._peg_._396 or 1590_._349_._peg_._950

223. Arbutin 6-phosphate glucohydrolase (rxn08025_c), EC 3.2.1.86
   H2O + Arbutin-6P <=> D-glucose-6-phosphate + Quinol  (cytosol)
   Genes: 1590_._349_._peg_._1262 or 1590_._349_._peg_._1263 or 1590_._349_._peg_._1460 or 1590_._349_._peg_._1860 or 1590_._349_._peg_._2018 or 1590_._349_._peg_._2403 or 1590_._349_._peg_._2613 or 1590_._349_._peg_._974 or 1590_._349_._peg_._977 or 1590_._349_._peg_._978

224. trehalose 6-phosphate:phosphate b-D-glucosyltransferase (rxn04020_c), EC 2.4.1.216
   Phosphate + Trehalose 6-phosphate <=> D-glucose-6-phosphate + beta-D-Glucose 1-phosphate  (cytosol)
   Genes: 1590_._349_._peg_._2181

225. 6-phospho-beta-glucosidase (rxn09992_c)
   H2O + Salicin-6P => D-glucose-6-phosphate + Saligenin  (cytosol)
   Genes: 1590_._349_._peg_._1262 or 1590_._349_._peg_._1263 or 1590_._349_._peg_._1460 or 1590_._349_._peg_._1860 or 1590_._349_._peg_._2018 or 1590_._349_._peg_._2403 or 1590_._349_._peg_._2613 or 1590_._349_._peg_._974 or 1590_._349_._peg_._977 or 1590_._349_._peg_._978

226. citrate oxaloacetate-lyase (forming acetate from the pro-S carboxymethyl group of citrate) (rxn00265_c), EC 4.1.3.6
   Citrate <=> Acetate + Oxaloacetate  (cytosol)
   Genes: 1590_._349_._peg_._1781 or 1590_._349_._peg_._1782 or 1590_._349_._peg_._1780

227. ATP:erythritol 4-phosphotransferase (rxn01754_c), EC 2.7.1.27
   ATP + Phycite <=> ADP + D-Erythritol 4-phosphate  (cytosol)
   Genes: 1590_._349_._peg_._2551 or 1590_._349_._peg_._2917

228. 3-Oxooctodecanoyl-ACP:malonyl-[acyl-carrier-protein] C-acyltransferase (decarboxylating) (rxn05460_c), EC 2.3.1.0
   hexadecanoyl-acp + Malonyl-acyl-carrierprotein- => CO2 + ACP + 3-Oxooctodecanoyl-ACP  (cytosol)
   Genes: (1590_._349_._peg_._1205 or 1590_._349_._peg_._128) and 1590_._349_._peg_._124

229. rxn04132 (rxn04132_c)
   H2O + 5-Hydroxyisourate => CO2 + H+ + (R)-Allantoin  (cytosol)

230. L-Lactate dehydrogenase (menaquinone) (rxn08793_c), EC 1.1.2.3
   L-Lactate + Menaquinone 8 => Pyruvate + Menaquinol 8  (cytosol)
   Genes: 1590_._349_._peg_._1775 or 1590_._349_._peg_._1940 or 1590_._349_._peg_._2757 or 1590_._349_._peg_._2934 or 1590_._349_._peg_._3024

231. anteisopentadecanoyl-lipoteichoic acid synthesis (n=24), unlinked, D-alanine substituted (rxn10323_c)
   24 ATP + 24 D-Alanine + Anteisopentadecanoyllipoteichoic acid (n=24), linked, unsubstituted => 24 PPi + 24 AMP + 47 H+ + Anteisopentadecanoyllipoteichoic acid (n=24), linked, D-alanine substituted  (cytosol)
   Genes: 1590_._349_._peg_._533

232. Se-Adenosylselenohomocysteine hydrolase (rxn03378_c), EC 3.3.1.1
   H2O + Se-Adenosylselenohomocysteine <=> Adenosine + Selenohomocysteine  (cytosol)
   Genes: 1590_._349_._peg_._138

233. L-Serine hydro-lyase (adding homocysteine) (rxn03380_c), EC 4.2.1.22
   L-Serine + Selenohomocysteine <=> H2O + Selenocystathionine  (cytosol)
   Genes: 1590_._349_._peg_._754

234. ATP:protein-L-histidine N(pi)-phosphotransferase (rxn06197_c), EC 2.7.13.1
   ATP + Protein histidine <=> ADP + H+ + Protein N-pros-phosphohistidine  (cytosol)
   Genes: 1590_._349_._peg_._2699 or 1590_._349_._peg_._716 or 1590_._349_._peg_._800

235. isotetradecanoyl-lipoteichoic acid synthesis (n=24), linked, glucose substituted (rxn10303_c), EC 2.4.1.52
   24 UDP-glucose + Isotetradecanoyllipoteichoic acid (n=24), linked, unsubstituted <=> 24 UDP + Isotetradecanoyllipoteichoic acid (n=24), linked, glucose substituted  (cytosol)
   Genes: 1590_._349_._peg_._2908 or 1590_._349_._peg_._2909 or 1590_._349_._peg_._2910 or 1590_._349_._peg_._3086

236. CDP-diacylglycerol synthetase (n-C18:1) (rxn08312_c), EC 2.7.7.41
   CTP + 1,2-dioctadec-11-enoyl-sn-glycerol 3-phosphate <=> PPi + H+ + CDP-1,2-dioctadec-11-enoylglycerol  (cytosol)
   Genes: 1590_._349_._peg_._503

237. rxn06750 (rxn06750_c), EC 2.4.99.8
   CMP-N-acetylneuraminate + GM2 <=> CMP + H+ + GD2  (cytosol)
   Genes: 1590_._349_._peg_._189

238. CDP-diacylglycerol synthetase (n-C16:0) (rxn08309_c), EC 2.7.7.41
   CTP + 1,2-dihexadecanoyl-sn-glycerol 3-phosphate <=> PPi + H+ + CDP-1,2-dihexadecanoylglycerol  (cytosol)
   Genes: 1590_._349_._peg_._503

239. PPTT (rxn03892_c), EC 2.5.1.-, 2.5.1.33
   Isopentenyldiphosphate + pendp => PPi + H+ + all-trans-Hexaprenyl diphosphate  (cytosol)
   Genes: (1590_._349_._peg_._1745 or 1590_._349_._peg_._2363) or 1590_._349_._peg_._1746

240. trans-hexaprenyltranstransferase (rxn03891_c), EC 2.5.1.-, 2.5.1.30
   Isopentenyldiphosphate + all-trans-Hexaprenyl diphosphate => PPi + H+ + all-trans-Heptaprenyl diphosphate  (cytosol)
   Genes: (1590_._349_._peg_._1745 or 1590_._349_._peg_._2363) and 1590_._349_._peg_._1746

241. rxn12008 (rxn12008_c), EC 2.5.1.-
   Isopentenyldiphosphate + all-trans-Heptaprenyl diphosphate => PPi + H+ + Farnesylfarnesylgeraniol  (cytosol)

242. 4-methyl-trans-pent-2-enoyl-ACP:NAD+ oxidoreductase (A-specific) (rxn05445_c), EC 1.3.1.0
   NADH + H+ + 4-methyl-trans-pent-2-enoyl-ACP => NAD + 4-methyl-pentanoyl-ACP  (cytosol)
   Genes: 1590_._349_._peg_._118

243. 4-methyl-pentanoyl-ACP:malonyl-[acyl-carrier-protein] C-acyltransferase (decarboxylating) (rxn05413_c), EC 2.3.1.0
   Malonyl-acyl-carrierprotein- + 4-methyl-pentanoyl-ACP => CO2 + ACP + 6-methyl-3-oxo-heptanoyl-ACP  (cytosol)
   Genes: (1590_._349_._peg_._1205 or 1590_._349_._peg_._128) and 1590_._349_._peg_._124

244. 12-methyl-trans-tridec-2-enoyl-ACP:NAD+ oxidoreductase (A-specific) (rxn05449_c), EC 1.3.1.0
   NADH + H+ + 12-methyl-trans-tridec-2-enoyl-ACP => NAD + 12-methyl-tridecanoyl-ACP  (cytosol)
   Genes: 1590_._349_._peg_._118

245. 12-methyl-tridecanoyl-ACP:malonyl-[acyl-carrier-protein] C-acyltransferase (decarboxylating) (rxn05429_c), EC 2.3.1.0
   Malonyl-acyl-carrierprotein- + 12-methyl-tridecanoyl-ACP => CO2 + ACP + 14-methyl-3-oxo-pentadecanoyl-ACP  (cytosol)
   Genes: (1590_._349_._peg_._1205 or 1590_._349_._peg_._128) and 1590_._349_._peg_._124

246. [Protein]-L-serine epimerase (rxn06870_c), EC 5.1.1.16
   Protein serine <=> [Protein]-D-serine  (cytosol)
   Genes: 1590_._349_._peg_._2675

247. ADP:D-ribose-5-phosphate adenylyltransferase (rxn00773_c), EC 2.7.7.35
   ADP + ribose-5-phosphate <=> Phosphate + ADPribose  (cytosol)
   Genes: 1590_._349_._peg_._2315 or 1590_._349_._peg_._3026

248. CMP-N-acetylneuraminate:alpha-N-acetylneuraminyl-2,3-beta-D-galactoside alpha-2,8-N-acetylneuraminyltransferase (rxn06728_c), EC 2.4.99.8
   CMP-N-acetylneuraminate + alpha-N-Acetylneuraminyl-2,3-beta-D-galactosyl-R <=> CMP + H+ + alpha-N-Acetylneuraminyl-2,8-alpha-N-acetylneuraminyl-2,3-beta-D- galactosyl-R  (cytosol)
   Genes: 1590_._349_._peg_._189

249. isohexadecanoyl-lipoteichoic acid synthesis (n=24), linked, glucose substituted (rxn10306_c), EC 2.4.1.52
   24 UDP-glucose + Isohexadecanoyllipoteichoic acid (n=24), linked, unsubstituted <=> 24 UDP + Isohexadecanoyllipoteichoic acid (n=24), linked, glucose substituted  (cytosol)
   Genes: 1590_._349_._peg_._2908 or 1590_._349_._peg_._2909 or 1590_._349_._peg_._2910 or 1590_._349_._peg_._3086

250. Lysolecithin 2,3-acylmutase (rxn02391_c), EC 5.4.1.1
   3-Lysolecithin <=> 2-Lysolecithin  (cytosol)
   Genes: 1590_._349_._peg_._1050

251. ADP:alpha-D-aldose-1-phosphate adenylyltransferase (rxn06322_c), EC 2.7.7.36
   ADP + beta-L-Aldose 1-phosphate <=> Phosphate + H+ + ADP-aldose  (cytosol)
   Genes: 1590_._349_._peg_._2385

252. isopentadecanoyl-phosphatidate cytidylyltransferase (rxn10223_c), EC 2.7.7.41
   CTP + 1,2-diisopentadecanoyl-sn-glycerol 3-phosphate <=> PPi + H+ + CDP-1,2-diisopentadecanoylglycerol  (cytosol)
   Genes: 1590_._349_._peg_._503

253. Dihydrolipoamide:NAD+ oxidoreductase (rxn01241_c), EC 1.8.1.4
   NAD + Dihydrolipoamide <=> NADH + H+ + Lipoamide  (cytosol)
   Genes: 1590_._349_._peg_._358

254. 6-phospho-beta-D-glucosyl-(1->4)-D-glucose 6-phosphoglucohydrolase (rxn00608_c), EC 3.2.1.86
   H2O + cellobiose 6-phoshate => D-Glucose + D-glucose-6-phosphate  (cytosol)
   Genes: (1590_._349_._peg_._1262 or 1590_._349_._peg_._1263 or 1590_._349_._peg_._1460 or 1590_._349_._peg_._1860 or 1590_._349_._peg_._2018 or 1590_._349_._peg_._2403 or 1590_._349_._peg_._2613 or 1590_._349_._peg_._974 or 1590_._349_._peg_._977 or 1590_._349_._peg_._978) or (1590_._349_._peg_._1262 or 1590_._349_._peg_._1263 or 1590_._349_._peg_._1460 or 1590_._349_._peg_._1860 or 1590_._349_._peg_._2018 or 1590_._349_._peg_._2403 or 1590_._349_._peg_._2613 or 1590_._349_._peg_._974 or 1590_._349_._peg_._977 or 1590_._349_._peg_._978)

255. 8-methyl-trans-non-2-enoyl-ACP:NAD+ oxidoreductase (A-specific) (rxn05447_c), EC 1.3.1.0
   NADH + H+ + 8-methyl-trans-non-2-enoyl-ACP => NAD + 8-methyl-nonanoyl-ACP  (cytosol)
   Genes: 1590_._349_._peg_._118

256. 8-methyl-nonanoyl-ACP:malonyl-[acyl-carrier-protein] C-acyltransferase (decarboxylating) (rxn05421_c), EC 2.3.1.0
   Malonyl-acyl-carrierprotein- + 8-methyl-nonanoyl-ACP => CO2 + ACP + 10-methyl-3-oxo-undecanoyl-ACP  (cytosol)
   Genes: (1590_._349_._peg_._1205 or 1590_._349_._peg_._128) and 1590_._349_._peg_._124

257. Undecaprenyl-diphospho-N-acetylmuramoyl-(N-acetylglucosamine)- (rxn03409_c), EC 6.3.1.2
   ATP + NH3 + Undecaprenyl-diphospho-N-acetylmuramoyl--N-acetylglucosamine-L-ala-D-glu-meso-2-6-diaminopimeloyl-D-ala-D-ala => ADP + Phosphate + H+ + Undecaprenyl-diphospho-N-acetylmuramoyl-(N-acetylglucosamine)-L-alanyl-D-glutaminyl-meso-2,6-diaminopimeloyl-D-alanyl-D-alanine  (cytosol)
   Genes: 1590_._349_._peg_._208

258. adenylate kinase (Inorganic triphosphate) (rxn10052_c)
   AMP + Triphosphate <=> ADP + PPi  (cytosol)
   Genes: 1590_._349_._peg_._1739

259. rxn04133 (rxn04133_c)
   H2O + 5-Hydroxyisourate => CO2 + H+ + Allantoin  (cytosol)

260. Acetamide amidohydrolase (rxn00231_c), EC 3.5.1.4
   H2O + Acetamide => NH3 + Acetate  (cytosol)
   Genes: 1590_._349_._peg_._2025

261. hydrogen peroxide reductase (thioredoxin) (rxn09296_c), EC 1.11.1.-
   H2O2 + trdrd => 2 H2O + trdox  (cytosol)
   Genes: Thioredoxin or Thioredoxin or Thioredoxin

262. trans-Octodec-2-enoyl-ACP:NAD+ oxidoreductase (A-specific) (rxn05464_c), EC 1.3.1.0
   NADH + H+ + trans-Octodec-2-enoyl-ACP => NAD + Octodecanoyl-ACP  (cytosol)
   Genes: 1590_._349_._peg_._118

263. CDP-diacylglycerol synthetase (n-C14:0) (rxn08307_c), EC 2.7.7.41
   CTP + 1,2-ditetradecanoyl-sn-glycerol 3-phosphate <=> PPi + H+ + CDP-1,2-ditetradecanoylglycerol  (cytosol)
   Genes: 1590_._349_._peg_._503

264. 2-dehydropantoate formaldehyde-lyase (3-methyl-2-oxobutanoate-forming) (rxn00905_c), EC 2.1.2.11, 4.1.2.12
   2-Dehydropantoate <=> Formaldehyde + 3-Methyl-2-oxobutanoate  (cytosol)
   Genes: 1590_._349_._peg_._1315

265. formaldehyde:NAD+ oxidoreductase (mycothiol-formylating) (rxn03618_c), EC 1.2.1.-, 1.2.1.66
   NAD + Formaldehyde + Mycothiol <=> NADH + H+ + S-Formylmycothiol  (cytosol)
   Genes: 1590_._349_._peg_._2815

266. rxn11584 (rxn11584_c), EC 3.1.8.1
   H2O + Aryl dialkyl phosphate <=> H+ + Phenol + Dialkyl phosphate  (cytosol)
   Genes: 1590_._349_._peg_._1153

267. 2-octaprenylphenol hydroxylase (rxn12225_c)
   O2 + 2 2-Octaprenylphenol => 2 2-Octaprenyl-6-hydroxyphenol  (cytosol)

268. Lysophospholipase L1 (2-acylglycerophosphoglycerol, n-C18:0) (periplasm) (rxn08815_c), EC 3.1.1.5
   H+ + ocdca + Glycerophosphoglycerol => H2O + 1-Acyl-sn-glycero-3-phosphoglycerol octadecanoyl  (cytosol)

269. Phospholipase A2 (phosphatidylglycerol, n-C18:0) (periplasm) (rxn09163_c), EC 3.1.1.4
   H+ + ocdca + 1-Acyl-sn-glycero-3-phosphoglycerol octadecanoyl => H2O + Phosphatidylglycerol dioctadecanoyl  (cytosol)

270. stearoyl-cardiolipin synthase (rxn10336_c)
   2 Phosphatidylglycerol dioctadecanoyl => Glycerol + Stearoylcardiolipin (B. subtilis)  (cytosol)

271. Lysophospholipase L2 (2-acylglycerophosphoethanolamine, n-C18:0) (rxn08843_c), EC 3.1.1.5
   H+ + Glycerophosphoethanolamine + ocdca => H2O + 2-Acyl-sn-glycero-3-phosphoethanolamine (n-C18:0)  (cytosol)

272. Phospholipase A1 (phosphatidylethanolamine, n-C18:0) (periplasm) (rxn09135_c), EC 3.1.1.32
   H+ + ocdca + 2-Acyl-sn-glycero-3-phosphoethanolamine (n-C18:0) => H2O + phosphatidylethanolamine dioctadecanoyl  (cytosol)

273. CDP-glycerol:poly(glycerophosphate) glycerophosphotransferase (rxn10192_c), EC 2.7.8.12
   45 CDPglycerol + N-Acetyl-beta-D-mannosaminyl-1,4-N-acetyl-D- glucosaminyldiphosphoundecaprenol => 45 CMP + 45 H+ + Prenol-45n teichoic acid  (cytosol)

274. Poly(glycerol-phosphate) alpha-glucosyltransferase (rxn10193_c), EC 2.4.1.52
   45 UDP-glucose + Prenol-45n teichoic acid <=> 45 UDP + Prenol-45n teichoic acid-glucose substituted  (cytosol)
   Genes: 1590_._349_._peg_._2908 or 1590_._349_._peg_._2909 or 1590_._349_._peg_._2910 or 1590_._349_._peg_._3086

275. D-alanine-poly(phosphoribitol) ligase (rxn10191_c), EC 6.1.1.13
   45 ATP + 45 D-Alanine + Prenol-45n teichoic acid => 45 PPi + 45 AMP + 90 H+ + Prenol-45n teichoic acid-alanine substituted  (cytosol)
   Genes: 1590_._349_._peg_._530 and 1590_._349_._peg_._531 and 1590_._349_._peg_._533

276. 2-octaprenyl-6-methoxyphenol hydroxylase (rxn12224_c)
   O2 + 2-Octaprenyl-6-methoxyphenol => H2O + 2-Octaprenyl-6-methoxy-1,4-benzoquinone  (cytosol)

277. TECA4S (rxn10197_c)
   H2O + 30 UDP-glucose + 30 UDP-N-acetyl-D-galactosamine => 30 UDP + 30 H+ + 30 UMP + tcam  (cytosol)

278. Adenosine 3',5'-bisphosphate 3'-phosphohydrolase (rxn00137_c), EC 3.1.3.7
   H2O + Adenosine 3-5-bisphosphate => Phosphate + AMP  (cytosol)

279. Methyltransferase (rxn11944_c), EC 2.1.1.-
   S-Adenosyl-L-methionine + Tetrahydropteroyltri-L-glutamate => S-Adenosyl-homocysteine + H+ + 5-Methyltetrahydropteroyltri-L-glutamate  (cytosol)
   Genes: 1590_._349_._peg_._2383 or 1590_._349_._peg_._2834

280. S-Adenosyl-L-methionine:unsaturated-phospholipid methyltransferase (methenylating) (rxn06372_c), EC 2.1.1.16
   S-Adenosyl-L-methionine + Phospholipid olefinic fatty acid <=> S-Adenosyl-homocysteine + H+ + Phospholipid methylene fatty acid  (cytosol)
   Genes: 1590_._349_._peg_._909

281. S-adenosylmethione:2-demthylmenaquinone methyltransferase (menaquinone 7) (rxn13661_c)
   S-Adenosyl-homocysteine + H+ + Menaquinone 7 => S-Adenosyl-L-methionine + 2dmmq7  (cytosol)

282. 1,4-dihydroxy-2-naphthoate octaprenyltransferase (rxn05267_c)
   NADH + CO2 + PPi + H+ + 2dmmq7 => NAD + 1-4-Dihydroxy-2-naphthoate + all-trans-Heptaprenyl diphosphate  (cytosol)

283. ADP:alpha-D-aldose-1-phosphate adenylyltransferase (rxn12158_c), EC 2.7.7.36
   ADP + Glucose-1-phosphate <=> Phosphate + ADPglucose  (cytosol)
   Genes: 1590_._349_._peg_._2385

284. glycogen synthase (ADPGlc) (rxn08615_c), EC 2.4.1.21
   ADPglucose + glycogen(n-1) <=> ADP + Glycogen  (cytosol)
   Genes: 1590_._349_._peg_._2187

285. 1,4-alpha-glucan-branching enzyme (rxn05740_c)
   Phosphate + Glycogen <=> Glucose-1-phosphate + glycogen(n-1)  (cytosol)
   Genes: 1590_._349_._peg_._2186

286. biotin-carboxyl-carrier-protein:carbon-dioxide ligase (ADP-forming) (rxn06672_c), EC 6.3.4.14
   ATP + H2CO3 + Holo-[carboxylase] <=> ADP + Phosphate + H+ + Carboxybiotin-carboxyl-carrier protein  (cytosol)
   Genes: (1590_._349_._peg_._1203 or 1590_._349_._peg_._121) and (1590_._349_._peg_._2569 or 1590_._349_._peg_._2946)

287. Acetyl-CoA:carbon-dioxide ligase (ADP-forming) (rxn06673_c), EC 6.4.1.2
   Acetyl-CoA + Carboxybiotin-carboxyl-carrier protein => Malonyl-CoA + Holo-[carboxylase]  (cytosol)
   Genes: (1590_._349_._peg_._119 or 1590_._349_._peg_._1201) and (1590_._349_._peg_._120 or 1590_._349_._peg_._1202)